De Novo Triacylglycerol Biosynthesis TG(20:3(5Z,8Z,11Z)/16:1(9Z)/20:2(11Z,14Z)) (SMP0034864, PW035766)

Organism: Homo sapiens
Category: Metabolic

Description
A triglyceride (TG, triacylglycerol, TAG, or triacylglyceride) is an ester derived from glycerol and three fatty acids. Triglycerides are the main constituents of body fat in humans and other animals, as well as vegetable fat. They are also present in the blood to enable the bidirectional transference of adipose fat and blood glucose from the liver, and are a major component of human skin oils. (Wikipedia) De novo biosynthesis of triglycerides is also known as the phosphatidic acid pathway, and it is mainly associated with the liver and adipose tissue. All membrane-localized enzymes are coloured dark green in the image. First, dihydroxyacetone phosphate (or glycerone phosphate) from glycolysis is used by the cytosolic enzyme glycerol-3-phosphate dehydrogenase [NAD(+)] to synthesize sn-glycerol 3-phosphate. Second, the mitochondrial outer membrane enzyme glycerol-3-phosphate acyltransferase esterifies an acyl-group to the sn-1 position of sn-glycerol 3-phosphate to form 1-acyl-sn-glycerol 3-phosphate (lysophosphatidic acid or LPA). The next three steps are localized to the endoplasmic reticulum membrane. The enzyme 1-acyl-sn-glycerol-3-phosphate acyltransferase converts LPA into phosphatidic acid (1,2-diacyl-sn-glycerol 3-phosphate) by esterifying an acyl-group to the sn-2 position of the glycerol backbone. Next, magnesium-dependent phosphatidate phosphatase catalyzes the conversion of phosphatidic acid into diacylglycerol. Last, the enzyme diacylglycerol O-acyltransferase synthesizes triacylglycerol from diacylglycerol and a fatty acyl-CoA.

Reactions and transport
1. NADH + Dihydroxyacetone phosphate + Hydrogen Ion => NAD + Glycerol 3-phosphate; catalysed by Glycerol-3-phosphate dehydrogenase [NAD(+)], cytoplasmic (GPD1)
2. Meadoyl-CoA + Glycerol 3-phosphate => Coenzyme A + LPA(20:3(5Z,8Z,11Z)/0:0); catalysed by Glycerol-3-phosphate acyltransferase 1, mitochondrial (GPAM)
3. LPA(20:3(5Z,8Z,11Z)/0:0) + Palmitoleyl-CoA => Coenzyme A + PA(20:3(5Z,8Z,11Z)/16:1(9Z)); catalysed by 1-acyl-sn-glycerol-3-phosphate acyltransferase alpha (AGPAT1)
4. PA(20:3(5Z,8Z,11Z)/16:1(9Z)) + Water => DG(20:3(5Z,8Z,11Z)/16:1(9Z)/0:0) + Phosphate; catalysed by Phosphatidate phosphatase LPIN1 (LPIN1)
5. DG(20:3(5Z,8Z,11Z)/16:1(9Z)/0:0) + Eicosadienoyl-CoA => Coenzyme A + TG(20:3(5Z,8Z,11Z)/16:1(9Z)/20:2(11Z,14Z)); catalysed by Diacylglycerol O-acyltransferase 1 (DGAT1)

Linked pathways
Glycolysis via Dihydroxyacetone phosphate

Proteins
Glycerol-3-phosphate acyltransferase 1, mitochondrial (GPAM, Q9HCL2); Glycerol-3-phosphate dehydrogenase [NAD(+)], cytoplasmic (GPD1, P21695); 1-acyl-sn-glycerol-3-phosphate acyltransferase alpha (AGPAT1, Q99943); Diacylglycerol O-acyltransferase 1 (DGAT1, O75907); Phosphatidate phosphatase LPIN1 (LPIN1, Q14693)

Metabolites
Coenzyme A; DG(20:3(5Z,8Z,11Z)/16:1(9Z)/0:0); Dihydroxyacetone phosphate; Eicosadienoyl-CoA; Glycerol 3-phosphate; Hydrogen Ion; LPA(20:3(5Z,8Z,11Z)/0:0); Meadoyl-CoA; NAD; NADH; PA(20:3(5Z,8Z,11Z)/16:1(9Z)); Palmitoleyl-CoA; Phosphate; TG(20:3(5Z,8Z,11Z)/16:1(9Z)/20:2(11Z,14Z)); Water

References
PMID 18238778, PMID 21873652, PMID 16214399, PMID 8944226, PMID 24549054, PMID 7772607, PMID 14702039, PMID 17974005